# Cardiolipin Biosynthesis CL(16:0/16:1(9Z)/20:0/22:0) (SMP0098376, PW099399)

Organism: Drosophila melanogaster
Category: Metabolite Pathway / Metabolic

## Description
Cardiolipin (CL) is an important component of the inner mitochondrial membrane where it constitutes about 20% of the total lipid composition. It is essential for the optimal function of numerous enzymes that are involved in mitochondrial energy metabolism (Wikipedia). Cardiolipin biosynthesis occurs mainly in the mitochondria, but there also exists an alternative synthesis route for CDP-diacylglycerol that takes place in the endoplasmic reticulum. This second route may supplement this pathway. All membrane-localized enzymes are coloured dark green in the image. First, dihydroxyacetone phosphate (or glycerone phosphate) from glycolysis is used by the cytosolic enzyme glycerol-3-phosphate dehydrogenase [NAD(+)] to synthesize sn-glycerol 3-phosphate. Second, the mitochondrial outer membrane enzyme glycerol-3-phosphate acyltransferase esterifies an acyl-group to the sn-1 position of sn-glycerol 3-phosphate to form 1-acyl-sn-glycerol 3-phosphate (lysophosphatidic acid or LPA). Third, the enzyme 1-acyl-sn-glycerol-3-phosphate acyltransferase converts LPA into phosphatidic acid (PA or 1,2-diacyl-sn-glycerol 3-phosphate) by esterifying an acyl-group to the sn-2 position of the glycerol backbone. PA is then transferred to the inner mitochondrial membrane to continue cardiolipin synthesis. Fourth, magnesium-dependent phosphatidate cytidylyltransferase catalyzes the conversion of PA into CDP-diacylglycerol. Fifth, CDP-diacylglycerol--glycerol-3-phosphate 3-phosphatidyltransferase synthesizes phosphatidylglycerophosphate (PGP). Sixth, phosphatidylglycerophosphatase and protein-tyrosine phosphatase dephosphorylates PGP to form phosphatidylglycerol (PG). Last, cardiolipin synthase catalyzes the synthesis of cardiolipin by transferring a phosphatidyl group from a second CDP-diacylglycerol to PG. It requires a divalent metal cation cofactor.

## Proteins
Phosphatidate cytidylyltransferase (CdsA-RA, B6IDT4); BcDNA.GH07066 (mino, Q9Y137); 1-acyl-sn-glycerol-3-phosphate acyltransferase (Agpat1, Q9VYJ4); Glycerol-3-phosphate dehydrogenase [NAD(+)], cytoplasmic (Gpdh, Q9VML0); CDP-diacylglycerol--glycerol-3-phosphate 3-phosphatidyltransferase (PL D, Q9VE36); Phosphatidylglycerophosphatase and protein-tyrosine phosphatase 1 (PTPMT1, Q9VCI6); Probable cardiolipin synthase (CMP-forming) (CLS, Q9VBN4)

## Metabolites
CDP-DG(16:0/16:1(9Z)); CDP-DG(20:0/22:0); CL(16:0/16:1(9Z)/20:0/22:0); Coenzyme A; Cytidine monophosphate; Cytidine triphosphate; Dihydroxyacetone phosphate; Glycerol 3-phosphate; Hydrogen Ion; LPA(16:0/0:0); NAD; NADH; PA(16:0/16:1(9Z)); PG(16:0/16:1(9Z)); PGP(16:0/16:1(9Z)); Palmitoleyl-CoA; Palmityl-CoA; Phosphate; Pyrophosphate; Water

## Reactions
1. NADH + Dihydroxyacetone phosphate + Hydrogen Ion => NAD + Glycerol 3-phosphate; catalyst: Glycerol-3-phosphate dehydrogenase [NAD(+)], cytoplasmic (Gpdh)
2. Palmityl-CoA + Glycerol 3-phosphate => Coenzyme A + LPA(16:0/0:0); catalyst: BcDNA.GH07066 (mino)
3. LPA(16:0/0:0) + Palmitoleyl-CoA => Coenzyme A + PA(16:0/16:1(9Z)); catalyst: 1-acyl-sn-glycerol-3-phosphate acyltransferase (Agpat1)
4. Transport: PA(16:0/16:1(9Z)) [Mitochondrial Outer Membrane] => PA(16:0/16:1(9Z)) [Mitochondrial Inner Membrane]
5. Cytidine triphosphate + PA(16:0/16:1(9Z)) => CDP-DG(16:0/16:1(9Z)) + Pyrophosphate; catalyst: Phosphatidate cytidylyltransferase (CdsA-RA); EC 2.7.7.41
6. CDP-DG(16:0/16:1(9Z)) + Glycerol 3-phosphate => PGP(16:0/16:1(9Z)) + Cytidine monophosphate; catalyst: CDP-diacylglycerol--glycerol-3-phosphate 3-phosphatidyltransferase (PL D); EC 2.7.8.5
7. PGP(16:0/16:1(9Z)) + Water => PG(16:0/16:1(9Z)) + Phosphate; catalyst: Phosphatidylglycerophosphatase and protein-tyrosine phosphatase 1 (PTPMT1)
8. PG(16:0/16:1(9Z)) + CDP-DG(20:0/22:0) => Cytidine monophosphate + CL(16:0/16:1(9Z)/20:0/22:0); catalyst: Probable cardiolipin synthase (CMP-forming) (CLS)

## Linked pathways
Glycolysis via Dihydroxyacetone phosphate

## References
PMID 21676256, PMID 22409430, PMID 21985965, PMID 10731132, PMID 12537568, PMID 12537572